One subsystem of EMBL GEMs unicellular cyanobacterium SU3, a genome-scale metabolic model of unicellular cyanobacterium SU3: 24 reactions and 13 genes.
The model file names no subsystems; reactions are grouped by the subsystem or pathway that their identifiers have in BiGG, VMH, KEGG or MetaCyc, so a group may be only a fragment of its pathway.

1. D-alanine-D-alanine dipeptidase, EC 3.4.13.22
   D-Alanyl-D-alanine + H2O -> 2 D-Alanine  (cytosol)
   Genes: WP_087592590.1

2. D alanine D alanine dipeptidase, EC 3.4.13.22
   D-Alanyl-D-alanine + H2O -> 2 D-Alanine  (periplasm)

3. Murein D,D-endopeptidase (murein5px4p) (periplasm)
   H2O + Two disacharide linked murein units, pentapeptide crosslinked tetrapeptide (A2pm->D-ala) (middle of chain) -> Two linked disacharide pentapeptide and tetrapeptide murein units (uncrosslinked, middle of chain)  (periplasm)
   Genes: WP_087593377.1

4. Murein D,D-endopeptidase (murein4px4px4p) (periplasm)
   H2O + Three disacharide linked murein units (tetrapeptide crosslinked tetrapeptide (A2pm->D-ala) & tetrapeptide corsslinked tetrapeptide (A2pm->D-ala)) (middle of chain) -> Three disacharide linked murein units (tetrapeptide crosslinked tetrapeptide (A2pm->D-ala), one uncrosslinked tetrapaptide) (middle of chain)  (periplasm)
   Genes: WP_087593377.1

5. Murein lytic transglycosylase (murein4px4p4p) (periplasm)
   Three disacharide linked murein units (tetrapeptide crosslinked tetrapeptide (A2pm->D-ala), one uncrosslinked tetrapaptide) (middle of chain) -> N-Acetyl-D-glucosamine(anhydrous)N-Acetylmuramyl-tetrapeptide + Two disacharide linked murein units, tetrapeptide corsslinked tetrapeptide (A2pm->D-ala) (middle of chain)  (periplasm)
   Genes: WP_087589588.1 or WP_087591226.1

6. GlcNAc-anhMurNAc tetrapeptide transport in via proton symport (periplasm)
   N-Acetyl-D-glucosamine(anhydrous)N-Acetylmuramyl-tetrapeptide [periplasm] + H+ [periplasm] -> N-Acetyl-D-glucosamine(anhydrous)N-Acetylmuramyl-tetrapeptide [cytosol] + H+ [cytosol]

7. N-Acetyl-D-glucosamine(anhydrous)N-Acetylmuramyl-tetrapeptide amidase
   N-Acetyl-D-glucosamine(anhydrous)N-Acetylmuramyl-tetrapeptide + H2O -> L-alanine-D-glutamate-meso-2,6-diaminoheptanedioate-D-alanine + N-Acetyl-D-glucosamine(anhydrous)N-Acetylmuramic acid  (cytosol)

8. Tetrapeptide L,D-carboxypeptidase
   L-alanine-D-glutamate-meso-2,6-diaminoheptanedioate-D-alanine + H2O -> L-alanine-D-glutamate-meso-2,6-diaminoheptanedioate + D-Alanine  (cytosol)
   Genes: WP_087590269.1 or WP_087590410.1

9. UDP-N-acetylmuramate:L-alanyl-gamma-D-glutamyl-meso-diaminopimelate ligase
   L-alanine-D-glutamate-meso-2,6-diaminoheptanedioate + ATP + UDP-N-acetylmuramate -> ADP + H+ + Phosphate + UDP-N-acetylmuramoyl-L-alanyl-D-gamma-glutamyl-meso-2,6-diaminopimelate  (cytosol)

10. N-Acetyl-D-glucosamine(anhydrous)N-Acetylmuramyl beta -1,4-N-acetylglucosaminidase
   N-Acetyl-D-glucosamine(anhydrous)N-Acetylmuramic acid + H2O -> N-Acetyl-D-glucosamine + 1,6-anhydrous-N-Acetylmuramate  (cytosol)
   Genes: WP_087589717.1

11. N-acetylglucosamine kinase, EC 2.7.1.59
   N-Acetyl-D-glucosamine + ATP -> N-Acetyl-D-glucosamine 6-phosphate + ADP + H+  (cytosol)

12. 1,6-anhydrous-N-Acetylmuramate kinase
   1,6-anhydrous-N-Acetylmuramate + ATP + H2O -> N-acetylmuramate 6-phosphate + ADP + H+  (cytosol)
   Genes: WP_087592063.1

13. N-Acetyl-D-glucosamine(anhydrous)N-Acetylmuramyl-tetrapeptide L,D-carboxypeptidase
   N-Acetyl-D-glucosamine(anhydrous)N-Acetylmuramyl-tetrapeptide + H2O -> D-Alanine + N-Acetyl-D-glucosamine(anhydrous)N-Acetylmuramyl-tripeptide  (cytosol)
   Genes: WP_087590269.1 or WP_087590410.1

14. N-Acetyl-D-glucosamine(anhydrous)N-Acetylmuramyl-tripeptide beta -1,4-N-acetylglucosaminidase
   N-Acetyl-D-glucosamine(anhydrous)N-Acetylmuramyl-tripeptide + H2O -> N-Acetyl-D-glucosamine + 1,6-anhydrous-N-Acetylmuramyl-tripeptide  (cytosol)
   Genes: WP_087589717.1

15. Anhydrous-N-Acetylmuramyl-tripeptide amidase
   1,6-anhydrous-N-Acetylmuramyl-tripeptide + H2O -> L-alanine-D-glutamate-meso-2,6-diaminoheptanedioate + 1,6-anhydrous-N-Acetylmuramate  (cytosol)

16. N-Acetyl-D-glucosamine(anhydrous)N-Acetylmuramyl-tetrapeptide beta -1,4-N-acetylglucosaminidase
   N-Acetyl-D-glucosamine(anhydrous)N-Acetylmuramyl-tetrapeptide + H2O -> N-Acetyl-D-glucosamine + 1,6-anhydrous-N-Acetylmuramyl-tetrapeptide  (cytosol)
   Genes: WP_087589717.1

17. Anhydrous-N-Acetylmuramyl-tetrapeptide L,D-carboxypeptidase
   1,6-anhydrous-N-Acetylmuramyl-tetrapeptide + H2O -> D-Alanine + 1,6-anhydrous-N-Acetylmuramyl-tripeptide  (cytosol)
   Genes: WP_087590269.1 or WP_087590410.1

18. Murein D,D-endopeptidase (murein4px4p) (periplasm)
   H2O + Two disacharide linked murein units, tetrapeptide corsslinked tetrapeptide (A2pm->D-ala) (middle of chain) -> Two linked disacharide tetrapeptide murein units (uncrosslinked, middle of chain)  (periplasm)
   Genes: WP_087593377.1

19. Murein lytic transglycosylase (murein4p4p) (periplasm)
   Two linked disacharide tetrapeptide murein units (uncrosslinked, middle of chain) -> 2 N-Acetyl-D-glucosamine(anhydrous)N-Acetylmuramyl-tetrapeptide  (periplasm)
   Genes: WP_087589588.1 or WP_087591226.1

20. Murein L,D-endopeptidase (murein3px3p) (periplasm)
   H2O + Two disacharide linked murein units, tripeptide crosslinked tripeptide (A2pm->A2pm) (middle of chain) -> Two linked disacharide tripeptide murein units (uncrosslinked, middle of chain)  (periplasm)
   Genes: WP_087589254.1 or WP_087589484.1 or WP_087590038.1 or WP_087591106.1 or WP_087591138.1

21. Murein lytic transglycosylase (murein3p3p) (periplasm)
   Two linked disacharide tripeptide murein units (uncrosslinked, middle of chain) -> 2 N-Acetyl-D-glucosamine(anhydrous)N-Acetylmuramyl-tripeptide  (periplasm)
   Genes: WP_087589588.1 or WP_087591226.1

22. GlcNAc-anhMurNAc tripeptide transport in via proton symport (periplasm)
   N-Acetyl-D-glucosamine(anhydrous)N-Acetylmuramyl-tripeptide [periplasm] + H+ [periplasm] -> N-Acetyl-D-glucosamine(anhydrous)N-Acetylmuramyl-tripeptide [cytosol] + H+ [cytosol]

23. Murein L,D-endopeptidase (murein5px3p) (periplasm)
   H2O + Two disacharide linked murein units, pentapeptide corsslinked tripeptide (A2pm->A2pm) (middle of chain) -> Two linked disacharide pentapeptide and tripeptide murein units (uncrosslinked, middle of chain)  (periplasm)
   Genes: WP_087589254.1 or WP_087589484.1 or WP_087590038.1 or WP_087591106.1 or WP_087591138.1

24. Murein lytic transglycosylase (murein4p3p) (periplasm)
   Two linked disacharide tetrapeptide and tripeptide murein units (uncrosslinked, middle of chain) -> N-Acetyl-D-glucosamine(anhydrous)N-Acetylmuramyl-tripeptide + N-Acetyl-D-glucosamine(anhydrous)N-Acetylmuramyl-tetrapeptide  (periplasm)
   Genes: WP_087589588.1 or WP_087591226.1

Genes: WP_087590269.1, WP_087590410.1, WP_087589717.1, WP_087592590.1, WP_087592063.1, WP_087593377.1, WP_087589254.1, WP_087589484.1, WP_087590038.1, WP_087591106.1, WP_087591138.1, WP_087589588.1, WP_087591226.1

Subsystem: Murein Recycling